Phenylalanine metabolism in Roseburia hominis (strain DSM 16839 / NCIMB 14029 / A2-183)
Subsystem of Path2Models BMID000000140592, a genome-scale metabolic model of Roseburia hominis (strain DSM 16839 / NCIMB 14029 / A2-183). It holds 12 reactions and 9 genes.
The model assigns no subsystems; reactions are grouped by the KEGG pathway of their KEGG reaction, so a group may be only a fragment of its pathway. Arrows are two-way because the pipeline did not curate directions.

1. L-Phenylalanine:2-oxoglutarate aminotransferase, EC 2.6.1.1, 2.6.1.24, 2.6.1.42, 2.6.1.5, 2.6.1.57, 2.6.1.58, 2.6.1.60, 2.6.1.7, 2.6.1.9
   2-oxoglutarate + L-phenylalanine <-> keto-phenylpyruvate + L-glutamate  (intracellular)
   Genes: hisC or RHOM_RS10630 or MetaCyc_GHYQ_289_MONOMER or MetaCyc_GHYQ_2405_MONOMER or MetaCyc_GHYQ_2213_MONOMER
   KEGG R00694

2. L-phenylalanine:NAD+ oxidoreductase (deaminating), EC 1.4.1.20, 1.4.1.9
   H2O + NAD(+) + L-phenylalanine <-> H(+) + NADH(2-) + NH4(+) + keto-phenylpyruvate  (intracellular)
   Genes: hisC or RHOM_RS10630
   KEGG R00688

3. (S)-3-hydroxyacyl-CoA:NAD+ oxidoreductase, EC 1.1.1.157, 1.1.1.35
   H(+) + NADH(2-) + 3-oxoadipyl-CoA(5-) <-> 3-hydroxyadipyl-CoA + NAD(+)  (intracellular)
   Genes: RHOM_RS02665 or MetaCyc_GHYQ_557_MONOMER
   KEGG R06941

4. Phenylethylalcohol:NAD+ oxidoreductase, EC 1.1.1.1, 1.1.1.90
   H(+) + NADH(2-) + phenylacetaldehyde <-> 2-phenylethanol + NAD(+)  (intracellular)
   Genes: MetaCyc_GHYQ_1899_MONOMER
   KEGG R02611

5. acetaldehyde:NAD+ oxidoreductase (CoA-acetylating), EC 1.2.1.10
   H(+) + NADH(2-) + acetyl-CoA(4-) <-> CoA + acetaldehyde + NAD(+)  (intracellular)
   KEGG R00228

6. L-Phenylalanine:oxygen oxidoreductase (deaminating), EC 1.4.3.2
   H2O + dioxygen + L-phenylalanine <-> NH4(+) + keto-phenylpyruvate + hydrogen peroxide  (intracellular)
   Genes: hisC or RHOM_RS10630
   KEGG R00689

7. L-phenylalanine:pyruvate aminotransferase, EC 2.6.1.58
   pyruvate + L-phenylalanine <-> keto-phenylpyruvate + L-alanine zwitterion  (intracellular)
   Genes: hisC or RHOM_RS10630
   KEGG R00692

8. 2-oxepin-2(3H)-ylideneacetyl-CoA hydrolyase, EC 3.7.1.16
   H2O + oxepin-CoA <-> 3-oxo-5,6-dehydrosuberyl-CoA semialdehyde  (intracellular)
   KEGG R09836

9. 3-oxo-5,6-dehydrosuberyl-CoA semialdehyde:NADP+ oxidoreductase, EC 1.17.1.7
   H2O + 3-oxo-5,6-dehydrosuberyl-CoA semialdehyde + NADP(+) <-> 2 H(+) + 3-oxo-5,6-dehydrosuberyl-CoA + NADPH  (intracellular)
   KEGG R09820

10. 2-(1,2-epoxy-1,2-dihydrophenyl)acetyl-CoA isomerase, EC 5.3.3.18
   oxepin-CoA <-> 2-(1,2-epoxy-1,2-dihydrophenyl)acetyl-CoA  (intracellular)
   Genes: MetaCyc_GHYQ_1931_MONOMER
   KEGG R09837

11. phenylacetyl-CoA:oxygen oxidoreductase (1,2-epoxidizing), EC 1.14.13.149
   H2O + 2-(1,2-epoxy-1,2-dihydrophenyl)acetyl-CoA + NADP(+) <-> H(+) + dioxygen + phenylacetyl-CoA(4-) + NADPH  (intracellular)
   KEGG R09838

12. Phenylacetate:CoA ligase, EC 6.2.1.-, 6.2.1.30
   diphosphate(3-) + AMP + phenylacetyl-CoA(4-) <-> CoA + ATP + phenylacetate  (intracellular)
   KEGG R02539